One subsystem of model_updatedBiggDatabase (BioSystemsUM/bit-analysis), a genome-scale metabolic model of an organism or community that the file does not name: 435 reactions and 40 genes (part 1 of 3).
The model file names no subsystems; reactions are grouped by the subsystem or pathway that their identifiers have in BiGG, VMH, KEGG or MetaCyc, so a group may be only a fragment of its pathway.

- gdp e GDP C10H12N5O11P2 [extracellular space] => gdp_e_GDP C10H12N5O11P2_C10H12N5O11P2 [outside]. gdp_e⇌, no gene assigned.
- o2 e O2 O2 [extracellular space] <=> o2 c O2 O2 [cytosol]. o2 e⇌o2 c, no gene assigned.
- hdcea e Hexadecenoate (n-C16:1) [extracellular space] => hdcea_e_Hexadecenoate (n-C16:1)_C16H29O2 [outside]. hdcea_e⇌, no gene assigned.
- gam6p e D-Glucosamine 6-phosphate [extracellular space] <=> gam6p c D-Glucosamine 6-phosphate [cytosol]. gam6p e⇌gam6p c, no gene assigned.
- glyclt e Glycolate C2H3O3 [extracellular space] => glyclt_e_Glycolate C2H3O3_C2H3O3 [outside]. glyclt_e⇌, no gene assigned.
- ttdcea e Tetradecenoate (n-C14:1) [extracellular space] => ttdcea p Tetradecenoate (n-C14:1) [periplasm]. ttdcea e→ttdcea p, encoded by WP_011097944.
- ttdcea p Tetradecenoate (n-C14:1) [periplasm] + h p H+ [periplasm] + atp c ATP C10H12N5O13P3 [cytosol] + coa c Coenzyme A [cytosol] => amp c AMP C10H12N5O7P [cytosol] + tdecoa c Tetradecenoyl-CoA (n-C14:1CoA) [cytosol] + h c H+ [cytosol] + ppi c Diphosphate [cytosol]. atp c+coa c+h p+ttdcea p→amp c+h c+ppi c+tdecoa c, encoded by WP_004090576.
- h e H+ [extracellular space] + man6p e D-Mannose 6-phosphate [extracellular space] <=> h c H+ [cytosol] + man6p c D-Mannose 6-phosphate [cytosol]. h e+man6p e⇌h c+man6p c, no gene assigned.
- h e H+ [extracellular space] + argp e L Arginine phosphate C6H14N4O5P [extracellular space] <=> h c H+ [cytosol] + argp c L Arginine phosphate C6H14N4O5P [cytosol]. h e+argp e⇌h c+argp c, no gene assigned.
- h e H+ [extracellular space] + btd_RR_e_ R R 2 3 Butanediol C4H10O2 [extracellular space] <=> h c H+ [cytosol] + btd_RR_c_ R R 2 3 Butanediol C4H10O2 [cytosol]. h e+btd RR e⇌h c+btd RR c, no gene assigned.
- btd_RR_c_ R R 2 3 Butanediol C4H10O2 [cytosol] <=> btd_RR_e_ R R 2 3 Butanediol C4H10O2 [extracellular space]. btd RR c⇌btd RR e, no gene assigned.
- pyr p Pyruvate [periplasm] + h p H+ [periplasm] <=> h c H+ [cytosol] + pyr c Pyruvate [cytosol]. h p+pyr p⇌h c+pyr c, no gene assigned.
- h e H+ [extracellular space] + lcts e Lactose C12H22O11 [extracellular space] <=> lcts c Lactose C12H22O11 [cytosol] + h c H+ [cytosol]. h e+lcts e⇌h c+lcts c, no gene assigned.
- thr L e L-Threonine [extracellular space] + h e H+ [extracellular space] <=> thr L c L-Threonine [cytosol] + h c H+ [cytosol]. h e+thr L e⇌h c+thr L c, no gene assigned.
- 2mpa c 2 methylpropanoic acid [cytosol] + h c H+ [cytosol] <=> 2mpa e 2 methylpropanoic acid [extracellular space] + h e H+ [extracellular space]. h c+2mpa c⇌h e+2mpa e, no gene assigned.
- 2mpa e 2 methylpropanoic acid [extracellular space] => 2mpa_e_2 methylpropanoic acid_C4H7O2 [outside]. 2mpa_e⇌, no gene assigned.
- h e H+ [extracellular space] + rmn e L-Rhamnose [extracellular space] => h c H+ [cytosol] + rmn c L-Rhamnose [cytosol]. h e+rmn e→h c+rmn c, no gene assigned.
- ac e Acetate [extracellular space] + h e H+ [extracellular space] <=> ac c Acetate [cytosol] + h c H+ [cytosol]. ac e+h e⇌ac c+h c, no gene assigned.
- h p H+ [periplasm] + ac p Acetate [periplasm] <=> ac c Acetate [cytosol] + h c H+ [cytosol]. ac p+h p⇌ac c+h c, no gene assigned.
- h e H+ [extracellular space] + inost e Myo-Inositol [extracellular space] <=> h c H+ [cytosol] + inost c Myo-Inositol [cytosol]. h e+inost e⇌h c+inost c, no gene assigned.
- h c H+ [cytosol] + 2h3mp c 2 hydroxy 3 methyl pentanoate [cytosol] => h e H+ [extracellular space] + 2h3mp e 2 hydroxy 3 methyl pentanoate [extracellular space]. h c+2h3mp c→h e+2h3mp e, no gene assigned.
- 2h3mp e 2 hydroxy 3 methyl pentanoate [extracellular space] => 2h3mp_e_2 hydroxy 3 methyl pentanoate_C6H8O6PS [outside]. 2h3mp_e⇌, no gene assigned.
- raffin e Raffinose C18H32O16 [extracellular space] + h e H+ [extracellular space] => raffin c Raffinose C18H32O16 [cytosol] + h c H+ [cytosol]. h e+raffin e→h c+raffin c, no gene assigned.
- na1 c Sodium [cytosol] + h e H+ [extracellular space] <=> h c H+ [cytosol] + na1 e Sodium [extracellular space]. na1 c+h e⇌h c+na1 e, encoded by WP_004089535.
- h e H+ [extracellular space] + cmp e CMP C9H12N3O8P [extracellular space] <=> h c H+ [cytosol] + cmp c CMP C9H12N3O8P [cytosol]. cmp e+h e⇌cmp c+h c, no gene assigned.
- 4abut e 4-Aminobutanoate [extracellular space] + h e H+ [extracellular space] <=> 4abut c 4-Aminobutanoate [cytosol] + h c H+ [cytosol]. 4abut e+h e⇌4abut c+h c, no gene assigned.
- gmp e GMP C10H12N5O8P [extracellular space] + h e H+ [extracellular space] <=> h c H+ [cytosol] + gmp c GMP C10H12N5O8P [cytosol]. gmp e+h e⇌gmp c+h c, no gene assigned.
- 2hxmp e 2 Hydroxymethyl phenol C7H8O2 [extracellular space] + h e H+ [extracellular space] <=> h c H+ [cytosol] + 2hxmp c 2 Hydroxymethyl phenol C7H8O2 [cytosol]. h e+2hxmp e⇌h c+2hxmp c, no gene assigned.
- h c H+ [cytosol] + 2mba c 2 methyl butanoic acid [cytosol] <=> h e H+ [extracellular space] + 2mba e 2 methyl butanoic acid [extracellular space]. h c+2mba c⇌h e+2mba e, no gene assigned.
- 2mba e 2 methyl butanoic acid [extracellular space] => 2mba_e_2 methyl butanoic acid_C5H9O2 [outside]. 2mba_e⇌, no gene assigned.
- h e H+ [extracellular space] + ser D e D-Serine [extracellular space] => h c H+ [cytosol] + ser D c D-Serine [cytosol]. h e+ser D e→h c+ser D c, no gene assigned.
- h p H+ [periplasm] + fuc L p L-Fucose [periplasm] <=> fuc L c L-Fucose [cytosol] + h c H+ [cytosol]. fuc L p+h p⇌fuc L c+h c, encoded by WP_004088671 or WP_004087671.
- h e H+ [extracellular space] + 5mtr e 5-Methylthio-D-ribose [extracellular space] <=> h c H+ [cytosol] + 5mtr c 5-Methylthio-D-ribose [cytosol]. 5mtr e+h e⇌5mtr c+h c, no gene assigned.
- h e H+ [extracellular space] + 3cmp e 3 CMP C9H12N3O8P [extracellular space] <=> h c H+ [cytosol] + 3cmp c 3 CMP C9H12N3O8P [cytosol]. 3cmp e+h e⇌h c+3cmp c, no gene assigned.
- h c H+ [cytosol] + 2hxic L c L 2 hydroxyisocaproate [cytosol] => h e H+ [extracellular space] + 2hxic L e L 2 hydroxyisocaproate [extracellular space]. h c+2hxic L c→h e+2hxic L e, no gene assigned.
- h c H+ [cytosol] + 2hxic L c L 2 hydroxyisocaproate [cytosol] <=> h e H+ [extracellular space] + 2hxic L e L 2 hydroxyisocaproate [extracellular space]. h c+2hxic L c⇌h e+2hxic L e, no gene assigned.
- 2hxic L e L 2 hydroxyisocaproate [extracellular space] => 2hxic__L_e_L 2 hydroxyisocaproate_C6H11O3 [outside]. 2hxic L e⇌, no gene assigned.
- h e H+ [extracellular space] + cd2 c Cadmium [cytosol] + k e Potassium [extracellular space] => h c H+ [cytosol] + k c Potassium [cytosol] + cd2 e Cadmium [extracellular space]. cd2 c+h e+k e→h c+k c+cd2 e, encoded by WP_011098079.
- h e H+ [extracellular space] + ump e UMP C9H11N2O9P [extracellular space] <=> h c H+ [cytosol] + ump c UMP C9H11N2O9P [cytosol]. h e+ump e⇌h c+ump c, no gene assigned.
- h e H+ [extracellular space] + acac e Acetoacetate [extracellular space] <=> h c H+ [cytosol] + acac c Acetoacetate [cytosol]. acac e+h e⇌acac c+h c, no gene assigned.
- etoh p Ethanol [periplasm] + h p H+ [periplasm] <=> etoh c Ethanol [cytosol] + h c H+ [cytosol]. etoh p+h p⇌etoh c+h c, no gene assigned.
- etoh e Ethanol [extracellular space] <=> etoh c Ethanol [cytosol]. etoh e⇌etoh c, no gene assigned.
- etoh c Ethanol [cytosol] + h e H+ [extracellular space] <=> h c H+ [cytosol] + etoh e Ethanol [extracellular space]. etoh c+h e⇌h c+etoh e, no gene assigned.
- h e H+ [extracellular space] + citr L e L-Citrulline [extracellular space] <=> h c H+ [cytosol] + citr L c L-Citrulline [cytosol]. h e+citr L e⇌citr L c+h c, no gene assigned.
- h p H+ [periplasm] + glu L p L-Glutamate [periplasm] <=> h c H+ [cytosol] + glu L c L-Glutamate [cytosol]. glu L p+h p⇌glu L c+h c, encoded by WP_004084487 or WP_004089027 or WP_027700422.
- glu L e L-Glutamate [extracellular space] + h e H+ [extracellular space] <=> h c H+ [cytosol] + glu L c L-Glutamate [cytosol]. glu L e+h e⇌glu L c+h c, encoded by WP_004084487 or WP_004089027 or WP_027700422.
- h c H+ [cytosol] + 2h3mb c 2 hydroxy 3 methyl butanoate [cytosol] => h e H+ [extracellular space] + 2h3mb e 2 hydroxy 3 methyl butanoate [extracellular space]. h c+2h3mb c→h e+2h3mb e, no gene assigned.
- 2h3mb e 2 hydroxy 3 methyl butanoate [extracellular space] => 2h3mb_e_2 hydroxy 3 methyl butanoate_C6H8O6PS [outside]. 2h3mb_e⇌, no gene assigned.
- h e H+ [extracellular space] + pala e Palatinose C12H22O11 [extracellular space] => h c H+ [cytosol] + pala c Palatinose C12H22O11 [cytosol]. h e+pala e→h c+pala c, no gene assigned.
- man1p e D-Mannose 1-phosphate [extracellular space] + h e H+ [extracellular space] <=> h c H+ [cytosol] + man1p c D-Mannose 1-phosphate [cytosol]. h e+man1p e⇌h c+man1p c, no gene assigned.
- h e H+ [extracellular space] + alltn e Allantoin [extracellular space] <=> h c H+ [cytosol] + alltn c Allantoin [cytosol]. alltn e+h e⇌alltn c+h c, no gene assigned.
- akg e 2-Oxoglutarate [extracellular space] + h e H+ [extracellular space] <=> akg c 2-Oxoglutarate [cytosol] + h c H+ [cytosol]. akg e+h e⇌akg c+h c, no gene assigned.
- h p H+ [periplasm] + akg p 2-Oxoglutarate [periplasm] <=> akg c 2-Oxoglutarate [cytosol] + h c H+ [cytosol]. akg p+h p⇌akg c+h c, encoded by WP_004089061.
- h e H+ [extracellular space] + mal L e L-Malate [extracellular space] <=> h c H+ [cytosol] + mal L c L-Malate [cytosol]. h e+mal L e⇌h c+mal L c, encoded by WP_004084487 or WP_004089027 or WP_027700422.
- h e H+ [extracellular space] + chor e Chorismate [extracellular space] <=> h c H+ [cytosol] + chor c Chorismate [cytosol]. h e+chor e⇌chor c+h c, no gene assigned.
- h e H+ [extracellular space] + 3ump e 3 UMP C9H11N2O9P [extracellular space] <=> h c H+ [cytosol] + 3ump c 3 UMP C9H11N2O9P [cytosol]. 3ump e+h e⇌h c+3ump c, no gene assigned.
- pacald p Phenylacetaldehyde [periplasm] + h p H+ [periplasm] <=> h c H+ [cytosol] + pacald c Phenylacetaldehyde [cytosol]. h p+pacald p⇌h c+pacald c, no gene assigned.
- h e H+ [extracellular space] + gly e Glycine [extracellular space] <=> h c H+ [cytosol] + gly c Glycine [cytosol]. gly e+h e⇌gly c+h c, no gene assigned.
- h e H+ [extracellular space] + thym e Thymine C5H6N2O2 [extracellular space] <=> h c H+ [cytosol] + thym c Thymine C5H6N2O2 [cytosol]. h e+thym e⇌h c+thym c, no gene assigned.
- 3amp e 3 AMP C10H12N5O7P [extracellular space] + h e H+ [extracellular space] <=> h c H+ [cytosol] + 3amp c 3 AMP C10H12N5O7P [cytosol]. 3amp e+h e⇌h c+3amp c, no gene assigned.
- h e H+ [extracellular space] + pep e Phosphoenolpyruvate [extracellular space] <=> h c H+ [cytosol] + pep c Phosphoenolpyruvate [cytosol]. h e+pep e⇌h c+pep c, no gene assigned.
- pnto R e (R)-Pantothenate [extracellular space] + h e H+ [extracellular space] <=> h c H+ [cytosol] + pnto R c (R)-Pantothenate [cytosol]. h e+pnto R e⇌h c+pnto R c, encoded by WP_011097677.
- h e H+ [extracellular space] + pser D e D-O-Phosphoserine [extracellular space] <=> h c H+ [cytosol] + pser D c D-O-Phosphoserine [cytosol]. h e+pser D e⇌h c+pser D c, no gene assigned.
- h c H+ [cytosol] + 3mba c 3 methylbutanoic acid [cytosol] <=> h e H+ [extracellular space] + 3mba e 3 methylbutanoic acid [extracellular space]. h c+3mba c⇌h e+3mba e, no gene assigned.
- 3mba e 3 methylbutanoic acid [extracellular space] => 3mba_e_3 methylbutanoic acid_C5H9O2 [outside]. 3mba_e⇌, no gene assigned.
- h e H+ [extracellular space] + cit e Citrate [extracellular space] + cobalt2 e Co2+ [extracellular space] => h c H+ [cytosol] + cobalt2 c Co2+ [cytosol] + cit c Citrate [cytosol]. cit e+cobalt2 e+h e→cit c+cobalt2 c+h c, encoded by WP_004083472.
- h e H+ [extracellular space] + cit c Citrate [cytosol] => h c H+ [cytosol] + cit e Citrate [extracellular space]. cit c+h e⇌h c+cit e, no gene assigned. Closed in the default model.
- ca2 e Calcium [extracellular space] + h e H+ [extracellular space] + cit e Citrate [extracellular space] => h c H+ [cytosol] + ca2 c Calcium [cytosol] + cit c Citrate [cytosol]. ca2 e+cit e+h e→ca2 c+cit c+h c, encoded by WP_004083472.
- h e H+ [extracellular space] + cit e Citrate [extracellular space] <=> h c H+ [cytosol] + cit c Citrate [cytosol]. cit e+h e⇌cit c+h c, encoded by WP_004083472.
- h e H+ [extracellular space] + 6pgc e 6-Phospho-D-gluconate [extracellular space] <=> h c H+ [cytosol] + 6pgc c 6-Phospho-D-gluconate [cytosol]. h e+6pgc e⇌6pgc c+h c, no gene assigned.
- pser L e O-Phospho-L-serine [extracellular space] + h e H+ [extracellular space] <=> pser L c O-Phospho-L-serine [cytosol] + h c H+ [cytosol]. h e+pser L e⇌h c+pser L c, no gene assigned.
- fol e Folate [extracellular space] + h e H+ [extracellular space] <=> h c H+ [cytosol] + fol c Folate [cytosol]. h e+fol e⇌h c+fol c, no gene assigned.
- h c H+ [cytosol] + indole c Indole [cytosol] => h p H+ [periplasm] + indole p Indole [periplasm]. h c+indole c→h p+indole p, encoded by WP_004087993 and WP_011097897 and WP_004572837 and WP_004088505 and WP_004090096 and WP_011097880.
- 2 h p H+ [periplasm] + mal L p L-Malate [periplasm] => 2 h c H+ [cytosol] + mal L c L-Malate [cytosol]. 2.0h p+mal L p→2.0h c+mal L c, encoded by WP_004084487 or WP_004089027 or WP_027700422.
- h e H+ [extracellular space] + 2pglyc e 2-Phosphoglycolate [extracellular space] <=> h c H+ [cytosol] + 2pglyc c 2-Phosphoglycolate [cytosol]. h e+2pglyc e⇌2pglyc c+h c, no gene assigned.
- dtmp e DTMP C10H13N2O8P [extracellular space] + h e H+ [extracellular space] <=> h c H+ [cytosol] + dtmp c DTMP C10H13N2O8P [cytosol]. dtmp e+h e⇌dtmp c+h c, no gene assigned.
- h e H+ [extracellular space] + pyr e Pyruvate [extracellular space] <=> h c H+ [cytosol] + pyr c Pyruvate [cytosol]. h e+pyr e⇌h c+pyr c, no gene assigned.
- 2 h c H+ [cytosol] + mg2 p Magnesium [periplasm] <=> mg2 c Magnesium [cytosol] + 2 h p H+ [periplasm]. 2.0h c+mg2 p⇌mg2 c+2.0h p, no gene assigned.
- k p Potassium [periplasm] + h p H+ [periplasm] => h c H+ [cytosol] + k c Potassium [cytosol]. h p+k p→h c+k c, encoded by WP_011097507.
- h e H+ [extracellular space] + hqn e Hydroquinone [extracellular space] <=> h c H+ [cytosol] + hqn c Hydroquinone [cytosol]. h e+hqn e⇌h c+hqn c, no gene assigned.
- h e H+ [extracellular space] + lac L e L-Lactate [extracellular space] <=> h c H+ [cytosol] + lac L c L-Lactate [cytosol]. h e+lac L e⇌h c+lac L c, no gene assigned.
- h e H+ [extracellular space] + succ e Succinate [extracellular space] <=> h c H+ [cytosol] + succ c Succinate [cytosol]. h e+succ e⇌h c+succ c, encoded by WP_004084487 or WP_004089027 or WP_027700422.
- h e H+ [extracellular space] + cys L e L-Cysteine [extracellular space] <=> h c H+ [cytosol] + cys L c L-Cysteine [cytosol]. cys L e+h e⇌cys L c+h c, no gene assigned.
- h e H+ [extracellular space] + tmp e Trimetaphosphate P3O9 [extracellular space] <=> h c H+ [cytosol] + tmp c Trimetaphosphate P3O9 [cytosol]. h e+tmp e⇌h c+tmp c, no gene assigned.
- 3gmp e Guanosine 3 phosphate C10H12N5O8P [extracellular space] + h e H+ [extracellular space] <=> h c H+ [cytosol] + 3gmp c Guanosine 3 phosphate C10H12N5O8P [cytosol]. 3gmp e+h e⇌h c+3gmp c, no gene assigned.
- amp e AMP C10H12N5O7P [extracellular space] + h e H+ [extracellular space] <=> amp c AMP C10H12N5O7P [cytosol] + h c H+ [cytosol]. amp e+h e⇌amp c+h c, no gene assigned.
- succ c Succinate [cytosol] + h p H+ [periplasm] => h c H+ [cytosol] + succ p Succinate [periplasm]. succ c+h p→h c+succ p, no gene assigned.
- succ p Succinate [periplasm] + 2 h p H+ [periplasm] => 2 h c H+ [cytosol] + succ c Succinate [cytosol]. 2.0h p+succ p→2.0h c+succ c, encoded by WP_004084487 or WP_004089027 or WP_027700422.
- h p H+ [periplasm] + k c Potassium [cytosol] => h c H+ [cytosol] + k p Potassium [periplasm]. k c+h p→h c+k p, encoded by WP_011097946.
- mn2 c Manganese [cytosol] + h p H+ [periplasm] => h c H+ [cytosol] + mn2 p Manganese [periplasm]. mn2 c+h p→h c+mn2 p, encoded by WP_011098079.
- h p H+ [periplasm] + mn2 p Manganese [periplasm] => h c H+ [cytosol] + mn2 c Manganese [cytosol]. h p+mn2 p→h c+mn2 c, encoded by WP_011097857.
- ddca p Dodecanoate (n-C12:0) [periplasm] + h p H+ [periplasm] + atp c ATP C10H12N5O13P3 [cytosol] + coa c Coenzyme A [cytosol] => amp c AMP C10H12N5O7P [cytosol] + ddcacoa c Dodecanoyl-CoA (n-C12:0CoA) [cytosol] + h c H+ [cytosol] + ppi c Diphosphate [cytosol]. atp c+coa c+ddca p+h p→amp c+ddcacoa c+h c+ppi c, encoded by WP_004090576.
- 2 h p H+ [periplasm] + fum p Fumarate [periplasm] => 2 h c H+ [cytosol] + fum c Fumarate [cytosol]. fum p+2.0h p→fum c+2.0h c, encoded by WP_004084487 or WP_004089027 or WP_027700422.
- h p H+ [periplasm] + hdca p Hexadecanoate (n-C16:0) [periplasm] + atp c ATP C10H12N5O13P3 [cytosol] + coa c Coenzyme A [cytosol] => amp c AMP C10H12N5O7P [cytosol] + h c H+ [cytosol] + ppi c Diphosphate [cytosol] + pmtcoa c Palmitoyl-CoA (n-C16:0CoA) [cytosol]. atp c+coa c+h p+hdca p→amp c+h c+pmtcoa c+ppi c, encoded by WP_004090576.
- mal D p D-Malate [periplasm] + 2 h p H+ [periplasm] => 2 h c H+ [cytosol] + mal D c D-Malate [cytosol]. 2.0h p+mal D p→2.0h c+mal D c, encoded by WP_004084487 or WP_004089027 or WP_027700422.
- skm p Shikimate [periplasm] + h p H+ [periplasm] => h c H+ [cytosol] + skm c Shikimate [cytosol]. h p+skm p→h c+skm c, encoded by WP_004089061.
- asp L p L-Aspartate [periplasm] + h p H+ [periplasm] => h c H+ [cytosol] + asp L c L-Aspartate [cytosol]. asp L p+h p→asp L c+h c, encoded by WP_004084487 or WP_004089027 or WP_027700422.
- orot p Orotate C5H3N2O4 [periplasm] + 2 h p H+ [periplasm] => 2 h c H+ [cytosol] + orot c Orotate C5H3N2O4 [cytosol]. 2.0h p+orot p→2.0h c+orot c, encoded by WP_004084487 or WP_004089027 or WP_027700422.
- h p H+ [periplasm] + cd2 c Cadmium [cytosol] => cd2 p Cadmium [periplasm] + h c H+ [cytosol]. cd2 c+h p→h c+cd2 p, encoded by WP_011098079.
- h p H+ [periplasm] + ni2 c Nickel [cytosol] => h c H+ [cytosol] + ni2 p Nickel [periplasm]. ni2 c+h p→h c+ni2 p, encoded by WP_011098079.
- hxa p Hexanoate (n-C6:0) [periplasm] + h p H+ [periplasm] + atp c ATP C10H12N5O13P3 [cytosol] + coa c Coenzyme A [cytosol] => amp c AMP C10H12N5O7P [cytosol] + h c H+ [cytosol] + hxcoa c Hexanoyl-CoA (n-C6:0CoA) [cytosol] + ppi c Diphosphate [cytosol]. atp c+coa c+h p+hxa p→amp c+h c+hxcoa c+ppi c, encoded by WP_004090576.
- ttdca p Tetradecanoate (n-C14:0) [periplasm] + h p H+ [periplasm] + atp c ATP C10H12N5O13P3 [cytosol] + coa c Coenzyme A [cytosol] => amp c AMP C10H12N5O7P [cytosol] + h c H+ [cytosol] + ppi c Diphosphate [cytosol] + tdcoa c Tetradecanoyl-CoA (n-C14:0CoA) [cytosol]. atp c+coa c+h p+ttdca p→amp c+h c+ppi c+tdcoa c, encoded by WP_004090576.
- ocdcea p Octadecenoate (n-C18:1) [periplasm] + h p H+ [periplasm] + atp c ATP C10H12N5O13P3 [cytosol] + coa c Coenzyme A [cytosol] => amp c AMP C10H12N5O7P [cytosol] + h c H+ [cytosol] + ppi c Diphosphate [cytosol] + odecoa c Octadecenoyl-CoA (n-C18:1CoA) [cytosol]. atp c+coa c+h p+ocdcea p→amp c+h c+odecoa c+ppi c, encoded by WP_004090576.
- hdcea p Hexadecenoate (n-C16:1) [periplasm] + h p H+ [periplasm] + atp c ATP C10H12N5O13P3 [cytosol] + coa c Coenzyme A [cytosol] => amp c AMP C10H12N5O7P [cytosol] + h c H+ [cytosol] + ppi c Diphosphate [cytosol] + hdcoa c Hexadecenoyl-CoA (n-C16:1CoA) [cytosol]. atp c+coa c+h p+hdcea p→amp c+h c+hdcoa c+ppi c, encoded by WP_004090576.
- fe2 p Fe2+ mitochondria [periplasm] + h p H+ [periplasm] => h c H+ [cytosol] + fe2 c Fe2+ mitochondria [cytosol]. fe2 p+h p→fe2 c+h c, encoded by WP_011097857.
- zn2 c Zinc [cytosol] + h p H+ [periplasm] => h c H+ [cytosol] + zn2 p Zinc [periplasm]. zn2 c+h p→h c+zn2 p, encoded by WP_011098079.
- cobalt2 c Co2+ [cytosol] + h p H+ [periplasm] => h c H+ [cytosol] + cobalt2 p Co2+ [periplasm]. cobalt2 c+h p→h c+cobalt2 p, encoded by WP_011098079.
- h p H+ [periplasm] + atp c ATP C10H12N5O13P3 [cytosol] + coa c Coenzyme A [cytosol] + octa p Octanoate (n-C8:0) [periplasm] => amp c AMP C10H12N5O7P [cytosol] + h c H+ [cytosol] + occoa c Octanoyl-CoA (n-C8:0CoA) [cytosol] + ppi c Diphosphate [cytosol]. atp c+coa c+h p+octa p→amp c+h c+occoa c+ppi c, encoded by WP_004090576.
- thym c Thymine C5H6N2O2 [cytosol] + h p H+ [periplasm] => h c H+ [cytosol] + thym p Thymine C5H6N2O2 [periplasm]. thym c+h p→h c+thym p, no gene assigned.
- h p H+ [periplasm] + 23dappa p 2,3-diaminopropionate [periplasm] => h c H+ [cytosol] + 23dappa c 2,3-diaminopropionate [cytosol]. 23dappa p+h p→23dappa c+h c, no gene assigned.
- dca p Decanoate (n-C10:0) [periplasm] + h p H+ [periplasm] + atp c ATP C10H12N5O13P3 [cytosol] + coa c Coenzyme A [cytosol] => amp c AMP C10H12N5O7P [cytosol] + h c H+ [cytosol] + ppi c Diphosphate [cytosol] + dcacoa c Decanoyl-CoA (n-C10:0CoA) [cytosol]. atp c+coa c+dca p+h p→amp c+dcacoa c+h c+ppi c, encoded by WP_004090576.
- h p H+ [periplasm] + ocdca p Octadecanoate (n-C18:0) [periplasm] + atp c ATP C10H12N5O13P3 [cytosol] + coa c Coenzyme A [cytosol] => amp c AMP C10H12N5O7P [cytosol] + h c H+ [cytosol] + ppi c Diphosphate [cytosol] + stcoa c Stearoyl-CoA (n-C18:0CoA) [cytosol]. atp c+coa c+h p+ocdca p→amp c+h c+ppi c+stcoa c, encoded by WP_004090576.
- mg2 c Magnesium [cytosol] <=> mg2 e Magnesium [extracellular space]. mg2 c⇌mg2 e, encoded by WP_004087529.
- mg2 e Magnesium [extracellular space] + h e H+ [extracellular space] + cit e Citrate [extracellular space] => mg2 c Magnesium [cytosol] + h c H+ [cytosol] + cit c Citrate [cytosol]. cit e+h e+mg2 e→cit c+h c+mg2 c, encoded by WP_004083472.
- mg2 e Magnesium [extracellular space] + icit e Isocitrate [extracellular space] + h e H+ [extracellular space] => mg2 c Magnesium [cytosol] + h c H+ [cytosol] + icit c Isocitrate [cytosol]. h e+mg2 e+icit e→h c+icit c+mg2 c, encoded by WP_004083472.
- ni2 e Nickel [extracellular space] + h e H+ [extracellular space] + cit e Citrate [extracellular space] => h c H+ [cytosol] + cit c Citrate [cytosol] + ni2 c Nickel [cytosol]. cit e+h e+ni2 e→cit c+h c+ni2 c, encoded by WP_004083472.
- h e H+ [extracellular space] + zn2 e Zinc [extracellular space] + cit e Citrate [extracellular space] => h c H+ [cytosol] + zn2 c Zinc [cytosol] + cit c Citrate [cytosol]. cit e+h e+zn2 e→cit c+h c+zn2 c, encoded by WP_004083472.
- h e H+ [extracellular space] + zn2 c Zinc [cytosol] + k e Potassium [extracellular space] => h c H+ [cytosol] + zn2 e Zinc [extracellular space] + k c Potassium [cytosol]. zn2 c+h e+k e→h c+k c+zn2 e, encoded by WP_011098079.
- h e H+ [extracellular space] + mn2 e Manganese [extracellular space] + cit e Citrate [extracellular space] => h c H+ [cytosol] + mn2 c Manganese [cytosol] + cit c Citrate [cytosol]. cit e+h e+mn2 e→cit c+h c+mn2 c, encoded by WP_004083472.
- h e H+ [extracellular space] + orot_e_Orotate C5H3N2O4 [extracellular space] => h c H+ [cytosol] + orot c Orotate C5H3N2O4 [cytosol]. h e+orot e→h c+orot c, no gene assigned.
- h e H+ [extracellular space] + phe L e L-Phenylalanine [extracellular space] => h c H+ [cytosol] + phe L c L-Phenylalanine [cytosol]. h e+phe L e→h c+phe L c, no gene assigned.
- h e H+ [extracellular space] + his L e L-Histidine [extracellular space] => h c H+ [cytosol] + his L c L-Histidine [cytosol]. h e+his L e→h c+his L c, no gene assigned.
- h e H+ [extracellular space] + mal D e D-Malate [extracellular space] => h c H+ [cytosol] + mal D c D-Malate [cytosol]. h e+mal D e→h c+mal D c, no gene assigned.
- fum e Fumarate [extracellular space] + h e H+ [extracellular space] => h c H+ [cytosol] + fum c Fumarate [cytosol]. fum e+h e→fum c+h c, encoded by WP_004084487 or WP_004089027 or WP_027700422.
- h e H+ [extracellular space] + met L e L-Methionine [extracellular space] => h c H+ [cytosol] + met L c L-Methionine [cytosol]. h e+met L e→h c+met L c, no gene assigned.
- h e H+ [extracellular space] + met L c L-Methionine [cytosol] => h c H+ [cytosol] + met L e L-Methionine [extracellular space]. met L c+h e→h c+met L e, no gene assigned.
- met L e L-Methionine [extracellular space] + atp c ATP C10H12N5O13P3 [cytosol] + h2o c H2O H2O [cytosol] => pi c Phosphate [cytosol] + adp c ADP C10H12N5O10P2 [cytosol] + h c H+ [cytosol] + met L c L-Methionine [cytosol]. atp c+h2o c+met L e→adp c+h c+met L c+pi c, encoded by WP_012382678 and WP_004089777 and WP_004089261.
- 2 pi c Phosphate [cytosol] + f6p e D-Fructose 6-phosphate [extracellular space] => 2 pi e Phosphate [extracellular space] + f6p c D-Fructose 6-phosphate [cytosol]. 2.0pi c+f6p e→f6p c+2.0pi e, no gene assigned.
- 2 pi c Phosphate [cytosol] + g1p e D-Glucose 1-phosphate [extracellular space] => 2 pi e Phosphate [extracellular space] + g1p c D-Glucose 1-phosphate [cytosol]. 2.0pi c+g1p e→g1p c+2.0pi e, no gene assigned.
- 2 pi c Phosphate [cytosol] + g6p e D-Glucose 6-phosphate [extracellular space] => 2 pi e Phosphate [extracellular space] + g6p c D-Glucose 6-phosphate [cytosol]. 2.0pi c+g6p e→g6p c+2.0pi e, no gene assigned.
- h e H+ [extracellular space] + ile L e L-Isoleucine [extracellular space] => h c H+ [cytosol] + ile L c L-Isoleucine [cytosol]. h e+ile L e⇌h c+ile L c, no gene assigned. Closed in the default model.
- h e H+ [extracellular space] + asp L e L-Aspartate [extracellular space] => h c H+ [cytosol] + asp L c L-Aspartate [cytosol]. asp L e+h e→asp L c+h c, no gene assigned.
- h e H+ [extracellular space] + 2pg e D-Glycerate 2-phosphate [extracellular space] => h c H+ [cytosol] + 2pg c D-Glycerate 2-phosphate [cytosol]. h e+2pg e→2pg c+h c, no gene assigned.
- h e H+ [extracellular space] + mn2 e Manganese [extracellular space] => h c H+ [cytosol] + mn2 c Manganese [cytosol]. h e+mn2 e→h c+mn2 c, encoded by WP_011097857.
- h e H+ [extracellular space] + ala L e L-Alanine [extracellular space] => h c H+ [cytosol] + ala L c L-Alanine [cytosol]. ala L e+h e→ala L c+h c, no gene assigned.
- icit e Isocitrate [extracellular space] + h e H+ [extracellular space] => h c H+ [cytosol] + icit c Isocitrate [cytosol]. h e+icit e→h c+icit c, encoded by WP_004083472.
- h e H+ [extracellular space] + ribflv e Riboflavin C17H20N4O6 [extracellular space] => h c H+ [cytosol] + ribflv c Riboflavin C17H20N4O6 [cytosol]. h e+ribflv e→h c+ribflv c, no gene assigned.
- dextrin e Dextrin C12H20O10 [extracellular space] + h e H+ [extracellular space] => dextrin c Dextrin C12H20O10 [cytosol] + h c H+ [cytosol]. h e+dextrin e→h c+dextrin c, no gene assigned.
- h e H+ [extracellular space] + cgly e Cys Gly C5H10N2O3S [extracellular space] => h c H+ [cytosol] + cgly c Cys Gly C5H10N2O3S [cytosol]. cgly e+h e→cgly c+h c, no gene assigned.
- h e H+ [extracellular space] + gly e Glycine [extracellular space] => h c H+ [cytosol] + gly c Glycine [cytosol]. gly e+h e→gly c+h c, no gene assigned.
- h e H+ [extracellular space] + acnam e N-Acetylneuraminate [extracellular space] => h c H+ [cytosol] + acnam c N-Acetylneuraminate [cytosol]. acnam e+h e→acnam c+h c, no gene assigned.
- h e H+ [extracellular space] + ade e Adenine [extracellular space] => ade c Adenine [cytosol] + h c H+ [cytosol]. ade e+h e→ade c+h c, no gene assigned.

Subsystem: Transport